Phosphatidylethanolamine Biosynthesis PE(14:0/20:3(6,8,11)-OH(5)) (SMP0127092, PW128711)

Organism: Homo sapiens
Category: Metabolic

Description:
Phosphatidylethanolamines (PE) are a class of phospholipids that incorporate a phosphoric acid headgroup into a diacylglycerol backbone. They are the second most abundant phospholipid in eukaryotic cell membranes, and contrary to phosphatidylcholine, it is concentrated with phosphatidylserine in the cell membrane's inner leaflet. In Homo sapiens, there exist two phosphatidylethanolamine biosynthesis pathways. In the visualization, all enzymes that are dark green in colour are membrane-localized. The first pathway synthesizes phosphatidylethanolamine from ethanolamine via the Kennedy pathway. First, the cytosol-localized enzyme choline/ethanolamine kinase catalyzes the conversion of choline into phosphocholine. Second, choline-phosphate cytidylyltransferase, localized to the endoplasmic reticulum membrane, catalyzes the conversion of phosphocholine to CDP-choline. Last, choline/ethanolaminephosphotransferase catalyzes phosphatidylcholine biosynthesis from CDP-choline. It requires either magnesium or manganese ions as cofactors. Phosphatidylethanolamine is also synthesized from phosphatidylserine at the mitochondrial inner membrane by phosphatidylserine decarboxylase. Phosphatidylserine, itself, is synthesized using a base-exchange reaction with phosphatidylcholine. This reaction is catalyzed by phosphatidylserine synthase which is located in the endoplasmic reticulum membrane.

Proteins:
Choline/ethanolamine kinase (CHKB, Q9Y259); Ethanolamine-phosphate cytidylyltransferase (PCYT2, Q99447); PhosphatidylSerine SYnthase; Choline/EthanolaminePhosphoTransferase

Genes in the diagram:
CHKA, PTDSS1, PISD, CEPT1

Metabolites:
Adenosine diphosphate; Adenosine triphosphate; Carbon dioxide; CDP-ethanolamine; Choline; Cytidine monophosphate; Cytidine triphosphate; Ethanolamine; Hydrogen Ion; L-Serine; O-Phosphoethanolamine; Phosphatidylcholine; Pyrophosphate

Reactions among these elements:
1. Ethanolamine + Adenosine triphosphate => O-Phosphoethanolamine + Adenosine diphosphate + Hydrogen Ion; enzyme: Choline/ethanolamine kinase (CHKA)
2. Cytidine triphosphate + O-Phosphoethanolamine => Pyrophosphate + CDP-ethanolamine; enzyme: Ethanolamine-phosphate cytidylyltransferase (PCYT2)

References:
PMID 22791820, PMID 10893425, PMID 19915674, PMID 1618328, PMID 16554811, PMID 15489334, PMID 9083101, PMID 14702039